1033740.3 (emmamglass/ProbioticsAndWomensHealth): Galactose metabolism
Organism: Kurthia senegalensis
7 reactions and 6 genes.
The model file names no subsystems; reactions are grouped by the subsystem or pathway that their identifiers have in BiGG, VMH, KEGG or MetaCyc, so a group may be only a fragment of its pathway.
The model names genes by KEGG entries, such as dco:SAMEA4475696_1400. These are probably homologs, not this organism's own genes.

1. Sucrose Alpha-Glucohydrolase, EC 3.2.1.10, 3.2.1.20, 3.2.1.26
   Sucrose + H2O <=> ALPHA-D-GLUCOSE + D-Fructose  (cytosol)
   Genes: dco:SAMEA4475696_1400

2. Protein-N(pai)-phosphohistidine:sugar N(pai)-phosphotransferase, EC 2.7.1.69
   beta-Lactose + Protein N-pros-phosphohistidine <=> Lactose-6-phosphate + Protein histidine  (cytosol)
   Genes: slz:B5P37_02960 or ebm:SG0102_04410 or schr:DWB92_03165

3. CTP:D-Tagatose 6-phosphate 1-phosphotransferase, EC 2.7.1.11
   D-Tagatose 6-phosphate + CTP <=> D-Tagatose 1,6-biphosphate + H+ + CDP  (cytosol)
   Genes: kzo:NCTC404_02843

4. ITP:D-Tagatose 6-phosphate 1-phosphotransferase, EC 2.7.1.11
   ITP + D-Tagatose 6-phosphate <=> IDP + H+ + D-Tagatose 1,6-biphosphate  (cytosol)
   Genes: kzo:NCTC404_02843

5. UTP:D-Tagatose 6-phosphate 1-phosphotransferase, EC 2.7.1.11
   UTP + D-Tagatose 6-phosphate <=> UDP + H+ + D-Tagatose 1,6-biphosphate  (cytosol)
   Genes: kzo:NCTC404_02843

6. ATP:D-tagatose-6-phosphate 1-phosphotransferase, EC 2.7.1.11, 2.7.1.144, 2.7.1.56
   ATP + D-Tagatose 6-phosphate <=> ADP + H+ + D-Tagatose 1,6-biphosphate  (cytosol)
   Genes: kzo:NCTC404_02843

7. 4-epimerase, EC 5.1.3.2
   UDP-glucose <=> UDP-galactose  (cytosol)
   Genes: pvo:PVOR_19054

Genes: dco:SAMEA4475696_1400, slz:B5P37_02960, ebm:SG0102_04410, schr:DWB92_03165, kzo:NCTC404_02843, pvo:PVOR_19054